One subsystem of Clostridium sp M62/1 (cgj-tang/MAMBO_MCMC_run), a genome-scale metabolic model of Clostridium sp. M62/1: 4 reactions and 1 gene.
The model file names no subsystems; reactions are grouped by the subsystem or pathway that their identifiers have in BiGG, VMH, KEGG or MetaCyc, so a group may be only a fragment of its pathway.

- ATP + CoA + Hexadecanoate (n-C16:0) <-> AMP + Palmitoyl-CoA (n-C16:0CoA) + Diphosphate in the cytosol. fatty-acid--CoA ligase (hexadecanoate) (EC 6.2.1.3), encoded by 0000000.0.peg.1940 [g255].
- ATP + CoA + Hexadecenoate (n-C16:1) <-> AMP + Hexadecenoyl-CoA (n-C16:1CoA) + Diphosphate in the cytosol. fatty-acid--CoA ligase (hexadecenoate) (EC 3.1.2.14), encoded by 0000000.0.peg.1940 [g255].
- ATP + CoA + octadecanoate (n-C18:0) <-> AMP + Diphosphate + Stearoyl-CoA (n-C18:0CoA) in the cytosol. fatty-acid--CoA ligase (octadecanoate) (EC 6.2.1.3), encoded by 0000000.0.peg.1940 [g255].
- ATP + CoA + octadecenoate (n-C18:1) <-> AMP + Octadecenoyl-CoA (n-C18:1CoA) + Diphosphate in the cytosol. fatty-acid--CoA ligase (octadecenoate) (EC 6.2.1.3), encoded by 0000000.0.peg.1940 [g255].

Subsystem: Fatty acid activation